A KEGG organism pathway
Organism: Synechococcus sp. JA-2-3B'a(2-13) (Prokaryotes > Bacteria > Cyanobacteriota > Synechococcus)
The steps and any description are KEGG's general ones. This genome's genes are matched to them by orthology.

Reaction sequence 1
Step 1: Phytyl diphosphate + Homogentisate => 2-Methyl-6-phytylquinol. Phytyl diphosphate + Homogentisate <=> 2-Methyl-6-phytylquinol + Diphosphate + CO2 (R07500, EC 2.5.1.115). Catalysed by homogentisate phytyltransferase / homogentisate geranylgeranyltransferase: CYB_2237.
Step 2: 2-Methyl-6-phytylquinol => 2,3-Dimethyl-5-phytylquinol. 2-Methyl-6-phytylquinol + S-Adenosyl-L-methionine <=> 2,3-Dimethyl-5-phytylquinol + S-Adenosyl-L-homocysteine (R07501, EC 2.1.1.295). Catalysed by MPBQ/MSBQ methyltransferase: CYB_0976.
Step 3: 2,3-Dimethyl-5-phytylquinol <=> gamma-Tocopherol (R07502, EC 5.5.1.24). Catalysed by tocopherol cyclase: CYB_0605.
Step 4: gamma-Tocopherol => alpha-Tocopherol. S-Adenosyl-L-methionine + gamma-Tocopherol <=> S-Adenosyl-L-homocysteine + alpha-Tocopherol (R07236, EC 2.1.1.95). Catalysed by tocopherol O-methyltransferase: CYB_2403.
Step 5: From the product of step 1: 2-Methyl-6-phytylquinol <=> delta-Tocopherol (R07503, EC 5.5.1.24). Catalysed by tocopherol cyclase: CYB_0605.
Step 6: delta-Tocopherol => beta-Tocopherol. delta-Tocopherol + S-Adenosyl-L-methionine <=> beta-Tocopherol + S-Adenosyl-L-homocysteine (R07504, EC 2.1.1.95). Catalysed by tocopherol O-methyltransferase: CYB_2403.
Step 7: From the substrate of step 1: Geranylgeranyl diphosphate + Homogentisate => 6-Geranylgeranyl-2-methylbenzene-1,4-diol. Geranylgeranyl diphosphate + Homogentisate <=> Diphosphate + 6-Geranylgeranyl-2-methylbenzene-1,4-diol + CO2 (R10708, EC 2.5.1.116). Catalysed by homogentisate phytyltransferase / homogentisate geranylgeranyltransferase: CYB_2237.
Step 8: 6-Geranylgeranyl-2-methylbenzene-1,4-diol => 6-Geranylgeranyl-2,3-dimethylbenzene-1,4-diol. S-Adenosyl-L-methionine + 6-Geranylgeranyl-2-methylbenzene-1,4-diol <=> S-Adenosyl-L-homocysteine + 6-Geranylgeranyl-2,3-dimethylbenzene-1,4-diol (R10710, EC 2.1.1.295). Catalysed by MPBQ/MSBQ methyltransferase: CYB_0976.
Step 9: 6-Geranylgeranyl-2,3-dimethylbenzene-1,4-diol => gamma-Tocotrienol. gamma-Tocotrienol <=> 6-Geranylgeranyl-2,3-dimethylbenzene-1,4-diol (R10624, EC 5.5.1.24). Catalysed by tocopherol cyclase: CYB_0605.
Step 10: gamma-Tocotrienol => alpha-Tocotrienol. S-Adenosyl-L-methionine + gamma-Tocotrienol <=> S-Adenosyl-L-homocysteine + alpha-Tocotrienol (R10491, EC 2.1.1.95). Catalysed by tocopherol O-methyltransferase: CYB_2403.
Step 11: From the product of step 7: 6-Geranylgeranyl-2-methylbenzene-1,4-diol => delta-Tocotrienol. delta-Tocotrienol <=> 6-Geranylgeranyl-2-methylbenzene-1,4-diol (R10623, EC 5.5.1.24). Catalysed by tocopherol cyclase: CYB_0605.
Step 12: delta-Tocotrienol => beta-Tocotrienol. S-Adenosyl-L-methionine + delta-Tocotrienol <=> S-Adenosyl-L-homocysteine + beta-Tocotrienol (R10492, EC 2.1.1.95). Catalysed by tocopherol O-methyltransferase: CYB_2403.

Reaction sequence 2 (genes listed for only part of it)
Step 1: Chorismate <=> Isochorismate (R01717, EC 5.4.4.2). Catalysed by menaquinone-specific isochorismate synthase: CYB_2299.
Step 2: Isochorismate => 2-Succinyl-5-enolpyruvyl-6-hydroxy-3-cyclohexene-1-carboxylate. Isochorismate + 2-Oxoglutarate <=> 2-Succinyl-5-enolpyruvyl-6-hydroxy-3-cyclohexene-1-carboxylate + CO2 (R08165, EC 2.2.1.9). Catalysed by 2-succinyl-5-enolpyruvyl-6-hydroxy-3-cyclohexene-1-carboxylate synthase: menD (CYB_2045).
Step 3: 2-Succinyl-5-enolpyruvyl-6-hydroxy-3-cyclohexene-1-carboxylate => (1R,6R)-6-Hydroxy-2-succinylcyclohexa-2,4-diene-1-carboxylate. Reaction R08166. No gene is listed for this step.
Step 4: (1R,6R)-6-Hydroxy-2-succinylcyclohexa-2,4-diene-1-carboxylate => 2-Succinylbenzoate. 2-Succinylbenzoate + H2O <=> (1R,6R)-6-Hydroxy-2-succinylcyclohexa-2,4-diene-1-carboxylate (R04031, EC 4.2.1.113). Catalysed by o-succinylbenzoate synthase: menC (CYB_0729).
Step 5: 2-Succinylbenzoate => 2-Succinylbenzoyl-CoA. ATP + 2-Succinylbenzoate + CoA <=> AMP + Diphosphate + 2-Succinylbenzoyl-CoA (R04030, EC 6.2.1.26). Catalysed by o-succinylbenzoate---CoA ligase: menE (CYB_2428).
Step 6: 2-Succinylbenzoyl-CoA <=> 1,4-Dihydroxy-2-naphthoyl-CoA. 2-Succinylbenzoyl-CoA <=> 1,4-Dihydroxy-2-naphthoyl-CoA + H2O (R07263, EC 4.1.3.36). Catalysed by naphthoate synthase: menB (CYB_0565).
Step 7: 1,4-Dihydroxy-2-naphthoyl-CoA => 1,4-Dihydroxy-2-naphthoate. Reaction R07262. No gene is listed for this step.
Step 8: 1,4-Dihydroxy-2-naphthoate => 2-Carboxy-1,4-naphthoquinone. Reaction R12254. No gene is listed for this step.
Step 9: 2-Carboxy-1,4-naphthoquinone + Phytyl diphosphate => 2-Phytyl-1,4-naphthoquinone. Phytyl diphosphate + 2-Carboxy-1,4-naphthoquinone <=> 2-Phytyl-1,4-naphthoquinone + Diphosphate + CO2 (R12255, EC 2.5.1.130). Catalysed by 2-carboxy-1,4-naphthoquinone phytyltransferase: menA (CYB_2300).
Step 10: 2-Phytyl-1,4-naphthoquinone => Demethylphylloquinol. 2-Phytyl-1,4-naphthoquinone + NADPH + H+ <=> Demethylphylloquinol + NADP+ (R11061, EC 1.6.5.12). Catalysed by demethylphylloquinone reductase: CYB_1748.
Step 11: Demethylphylloquinol => Phylloquinol. Demethylphylloquinol + S-Adenosyl-L-methionine <=> Phylloquinol + S-Adenosyl-L-homocysteine (R04994, EC 2.1.1.329). Catalysed by demethylphylloquinol methyltransferase: ubiE (CYB_0364).

Further reactions
4-Hydroxybenzoate + all-trans-Polyprenyl diphosphate => 4-Hydroxy-3-polyprenylbenzoate. all-trans-Polyprenyl diphosphate + 4-Hydroxybenzoate <=> 4-Hydroxy-3-polyprenylbenzoate + Diphosphate (R05000, EC 2.5.1.39). Catalysed by 4-hydroxybenzoate polyprenyltransferase: ubiA (CYB_2854).
Chorismate <=> 4-Hydroxybenzoate. 4-Hydroxybenzoate + Pyruvate <=> Chorismate (R01302, EC 4.1.3.40). Catalysed by chorismate lyase: CYB_2573.
4-Hydroxy-3-polyprenylbenzoate => 2-Polyprenylphenol. 2-Polyprenylphenol + CO2 <=> 4-Hydroxy-3-polyprenylbenzoate (R04985, EC 4.1.1.98). Catalysed by 4-hydroxy-3-polyprenylbenzoate decarboxylase: ubiD (CYB_2891); flavin prenyltransferase: CYB_0223.
2-Polyprenyl-6-methoxyphenol => 2-Methoxy-6-all-trans-polyprenyl-1,4-benzoquinol. 2-Polyprenyl-6-methoxyphenol + Oxygen <=> 2-Methoxy-6-all-trans-polyprenyl-1,4-benzoquinol + H2O (R12658, EC 1.14.13.-). Catalysed by 2-octaprenyl-6-methoxyphenol hydroxylase: CYB_0780, CYB_0978.
2-Methyl-6-solanyl-1,4-benzoquinol => Plastoquinol-9. S-Adenosyl-L-methionine + 2-Methyl-6-solanyl-1,4-benzoquinol <=> S-Adenosyl-L-homocysteine + Plastoquinol-9 (R10709, EC 2.1.1.295). Catalysed by MPBQ/MSBQ methyltransferase: CYB_0976.
3-(4-Hydroxyphenyl)pyruvate => Homogentisate. 3-(4-Hydroxyphenyl)pyruvate + Oxygen <=> Homogentisate + CO2 (R02521, EC 1.13.11.27). Catalysed by 4-hydroxyphenylpyruvate dioxygenase: CYB_0246.
2-Polyprenyl-6-methoxyphenol + Oxygen <=> 2-Polyprenyl-6-methoxy-1,4-benzoquinone + H2O (R08773, EC 1.14.13.-). Catalysed by 2-octaprenyl-6-methoxyphenol hydroxylase: CYB_0780, CYB_0978.

Name of this pathway: Ubiquinone and other terpenoid-quinone biosynthesis - Synechococcus sp. JA-2-3B'a(2-13)
KEGG pathway cyb00130
Class: Metabolism > Metabolism of cofactors and vitamins

Modules complete in this genome
Tocopherol/tocotorienol biosynthesis, homogentisate + phytyl/geranylgeranyl-PP => tocopherol/tocotorienol (M00112)
